A KEGG organism pathway
Organism: Metarhizium brunneum (Eukaryotes > Fungi > Ascomycetes > Sordariomycetes)
Genes are placed on KEGG's reference pathway by orthology. The organism may not use every step.

Reaction sequence 1:
Step 1: Sulfate => Adenylyl sulfate. ATP + Sulfate <=> Diphosphate + Adenylyl sulfate (R00529, EC 2.7.7.4). Catalysed by sulfate adenylyltransferase: MET3 (26245478).
Step 2: Adenylyl sulfate => 3'-Phosphoadenylyl sulfate. ATP + Adenylyl sulfate <=> ADP + 3'-Phosphoadenylyl sulfate (R00509, EC 2.7.1.25). Catalysed by adenylylsulfate kinase: met14 (26243282).
Step 3: 3'-Phosphoadenylyl sulfate => Sulfite. Thioredoxin + 3'-Phosphoadenylyl sulfate <=> Thioredoxin disulfide + Sulfite + Adenosine 3',5'-bisphosphate (R02021, EC 1.8.4.8). Catalysed by phosphoadenosine phosphosulfate reductase: sA (26244680).
Step 4: Sulfite => Hydrogen sulfide. Hydrogen sulfide + 3 NADP+ + 3 H2O <=> Sulfite + 3 NADPH + 3 H+ (R00858, EC 1.8.1.2). Catalysed by sulfite reductase (NADPH) flavoprotein alpha-component: MET10 (26239841); sulfite reductase (NADPH) hemoprotein beta-component: sir1 (26241762).

Further reactions:
- Hydrogen sulfide => L-Cysteine. O-Acetyl-L-serine + Hydrogen sulfide <=> L-Cysteine + Acetate (R00897, EC 2.5.1.47). Catalysed by cysteine synthase: cys-17 (26238475), cys-12 (26242864); O-acetylhomoserine/O-acetylserine sulfhydrylase: cysD (26239418).

The pathway described above: Sulfur cycle - Metarhizium brunneum
KEGG pathway mbrn01320
Class: Pathway map

Modules complete in this genome:
- Assimilatory sulfate reduction, sulfate => H2S (M00176)
